Biosynthesis of cofactors - Chlamydia trachomatis C/TW-3
KEGG pathway ctct01240
Organism: Chlamydia trachomatis C/TW-3 (Prokaryotes > Bacteria > Chlamydiota > Chlamydia)
Genes are placed on KEGG's reference pathway by orthology. The organism may not use every step.
Class: Pathway map

Heme biosynthesis, plants and bacteria, glutamate => heme (module M00121, complete in this genome)
1) L-Glutamate => L-Glutamyl-tRNA(Glu). tRNA(Glu) + L-Glutamate + ATP <=> L-Glutamyl-tRNA(Glu) + Diphosphate + AMP (R05578, EC 6.1.1.17). Catalysed by glutamyl-tRNA synthetase: CTW3_02450.
2) L-Glutamyl-tRNA(Glu) => (S)-4-Amino-5-oxopentanoate. L-Glutamyl-tRNA(Glu) + NADPH + H+ <=> (S)-4-Amino-5-oxopentanoate + tRNA(Glu) + NADP+ (R04109, EC 1.2.1.70). Catalysed by glutamyl-tRNA reductase: CTW3_03665.
3) (S)-4-Amino-5-oxopentanoate => 5-Aminolevulinate. 5-Aminolevulinate <=> (S)-4-Amino-5-oxopentanoate (R02272, EC 5.4.3.8). Catalysed by glutamate-1-semialdehyde 2,1-aminomutase: CTW3_01135.
4) 5-Aminolevulinate => Porphobilinogen. 2 5-Aminolevulinate <=> Porphobilinogen + 2 H2O (R00036, EC 4.2.1.24). Catalysed by porphobilinogen synthase: CTW3_03495.
5) Porphobilinogen => Hydroxymethylbilane. 4 Porphobilinogen + H2O <=> Hydroxymethylbilane + 4 Ammonia (R00084, EC 2.5.1.61). Catalysed by hydroxymethylbilane synthase: CTW3_01615.
6) Hydroxymethylbilane => Uroporphyrinogen III. Hydroxymethylbilane <=> Uroporphyrinogen III + H2O (R03165, EC 4.2.1.75). Catalysed by uroporphyrinogen-III synthase: CTW3_02380.
7) Uroporphyrinogen III => Coproporphyrinogen III. Uroporphyrinogen III <=> Coproporphyrinogen III + 4 CO2 (R03197, EC 4.1.1.37). Catalysed by uroporphyrinogen decarboxylase: CTW3_04175.
8) Coproporphyrinogen III => Protoporphyrinogen IX. Coproporphyrinogen III + 2 S-Adenosyl-L-methionine <=> Protoporphyrinogen IX + 2 CO2 + 2 L-Methionine + 2 5'-Deoxyadenosine (R06895, EC 1.3.98.3). Catalysed by oxygen-independent coproporphyrinogen III oxidase: CTW3_04170.
9) Protoporphyrinogen IX => Protoporphyrin. Protoporphyrinogen IX + 3 Oxygen <=> Protoporphyrin + 3 Hydrogen peroxide (R03222, EC 1.3.3.4). Catalysed by protoporphyrinogen/coproporphyrinogen III oxidase: CTW3_04165.
10) Protoporphyrin => Heme. Protoporphyrin + Fe2+ <=> Heme + 2 H+ (R00310, EC 4.98.1.1). Catalysed by protoporphyrin/coproporphyrin ferrochelatase: CTW3_02700.

Tetrahydrofolate biosynthesis, mediated by ribA and trpF, GTP => THF (module M00840, complete in this genome)
1) GTP => 2,5-Diamino-6-(5-phospho-D-ribosylamino)pyrimidin-4(3H)-one. GTP + 4 H2O <=> Formate + 2,5-Diamino-6-(5-phospho-D-ribosylamino)pyrimidin-4(3H)-one + 2 Orthophosphate (R00425, EC 3.5.4.25). Catalysed by 3,4-dihydroxy 2-butanone 4-phosphate synthase / GTP cyclohydrolase II: CTW3_04070.
2) 2,5-Diamino-6-(5-phospho-D-ribosylamino)pyrimidin-4(3H)-one => Dihydroneopterin phosphate. 2,5-Diamino-6-(5-phospho-D-ribosylamino)pyrimidin-4(3H)-one <=> Dihydroneopterin phosphate + H2O (R11072, EC 4.2.1.160). Catalysed by 2,5-diamino-6-(5-phospho-D-ribosylamino)pyrimidin-4(3H)-one isomerase/dehydratase: CTW3_01780.
3) Dihydroneopterin phosphate => 7,8-Dihydroneopterin. Reaction R04621. No gene is listed for this step.
4) 7,8-Dihydroneopterin => 6-(Hydroxymethyl)-7,8-dihydropterin. 7,8-Dihydroneopterin <=> Glycolaldehyde + 6-(Hydroxymethyl)-7,8-dihydropterin (R03504, EC 4.1.2.25). Catalysed by 7,8-dihydroneopterin aldolase/epimerase/oxygenase: CTW3_03385.
5) 6-(Hydroxymethyl)-7,8-dihydropterin => 6-Hydroxymethyl-7,8-dihydropterin diphosphate. ATP + 6-(Hydroxymethyl)-7,8-dihydropterin <=> AMP + 6-Hydroxymethyl-7,8-dihydropterin diphosphate (R03503, EC 2.7.6.3). Catalysed by 2-amino-4-hydroxy-6-hydroxymethyldihydropteridine diphosphokinase / dihydropteroate synthase: CTW3_03380.
6) From the product of step 4: 6-(Hydroxymethyl)-7,8-dihydropterin => Dihydropteroate. 6-(Hydroxymethyl)-7,8-dihydropterin + 4-Aminobenzoate <=> Dihydropteroate + H2O (R03066, EC 2.5.1.15). Catalysed by 2-amino-4-hydroxy-6-hydroxymethyldihydropteridine diphosphokinase / dihydropteroate synthase: CTW3_03380.
7) From the product of step 5: 6-Hydroxymethyl-7,8-dihydropterin diphosphate => Dihydropteroate. 6-Hydroxymethyl-7,8-dihydropterin diphosphate + 4-Aminobenzoate <=> Diphosphate + Dihydropteroate (R03067, EC 2.5.1.15). Catalysed by 2-amino-4-hydroxy-6-hydroxymethyldihydropteridine diphosphokinase / dihydropteroate synthase: CTW3_03380.
8) Dihydropteroate => Dihydrofolate. ATP + Dihydropteroate + L-Glutamate <=> ADP + Orthophosphate + Dihydrofolate (R02237, EC 6.3.2.12, 6.3.2.17). Catalysed by dihydrofolate synthase / folylpolyglutamate synthase: CTW3_03370.
9) Dihydrofolate <=> Tetrahydrofolate. Tetrahydrofolate + NAD+ <=> Dihydrofolate + NADH + H+ (R00936, EC 1.5.1.3). Catalysed by dihydrofolate reductase: CTW3_03375. Alternatively: Tetrahydrofolate + NADP+ <=> Dihydrofolate + NADPH + H+ (R00939, EC 1.5.1.3). Catalysed by dihydrofolate reductase: CTW3_03375.

Pyrimidine ribonucleotide biosynthesis, UMP => UDP/UTP,CDP/CTP (module M00052, complete in this genome)
1) UMP <=> UDP. ATP + UMP <=> ADP + UDP (R00158, EC 2.7.4.22). Catalysed by uridylate kinase: CTW3_03775.
2) UDP <=> UTP. ATP + UDP <=> ADP + UTP (R00156, EC 2.7.4.6). Catalysed by nucleoside-diphosphate kinase: ndk (CTW3_02790).
3) UTP => CTP. ATP + UTP + Ammonia <=> ADP + Orthophosphate + CTP (R00571, EC 6.3.4.2). Catalysed by CTP synthase: pyrG (CTW3_00990). Alternatively: ATP + UTP + L-Glutamine + H2O <=> ADP + Orthophosphate + CTP + L-Glutamate (R00573, EC 6.3.4.2). Catalysed by CTP synthase: pyrG.
4) CTP <=> CDP. ATP + CDP <=> ADP + CTP (R00570, EC 2.7.4.6). Catalysed by nucleoside-diphosphate kinase: ndk.

Riboflavin biosynthesis, plants and bacteria, GTP => riboflavin/FMN/FAD (module M00125, partly present)
1) GTP => 2,5-Diamino-6-(5-phospho-D-ribosylamino)pyrimidin-4(3H)-one. Reaction R00425 (CTW3_04070), as in step 1 of module M00840.
2) 2,5-Diamino-6-(5-phospho-D-ribosylamino)pyrimidin-4(3H)-one => 5-Amino-6-(5'-phosphoribosylamino)uracil. 2,5-Diamino-6-(5-phospho-D-ribosylamino)pyrimidin-4(3H)-one + H2O <=> 5-Amino-6-(5'-phosphoribosylamino)uracil + Ammonia (R03459, EC 3.5.4.26). Catalysed by diaminohydroxyphosphoribosylaminopyrimidine deaminase / 5-amino-6-(5-phosphoribosylamino)uracil reductase: CTW3_04065.
3) 5-Amino-6-(5'-phosphoribosylamino)uracil => 5-Amino-6-(5'-phospho-D-ribitylamino)uracil. 5-Amino-6-(5'-phospho-D-ribitylamino)uracil + NADP+ <=> 5-Amino-6-(5'-phosphoribosylamino)uracil + NADPH + H+ (R03458, EC 1.1.1.193). Catalysed by diaminohydroxyphosphoribosylaminopyrimidine deaminase / 5-amino-6-(5-phosphoribosylamino)uracil reductase: CTW3_04065.
4) 5-Amino-6-(5'-phospho-D-ribitylamino)uracil => 5-Amino-6-(1-D-ribitylamino)uracil. Reaction R07280. No gene is listed for this step.
5) New starting compound: D-Ribulose 5-phosphate => L-3,4-Dihydroxybutan-2-one 4-phosphate. D-Ribulose 5-phosphate <=> L-3,4-Dihydroxybutan-2-one 4-phosphate + Formate (R07281, EC 4.1.99.12). Catalysed by 3,4-dihydroxy 2-butanone 4-phosphate synthase / GTP cyclohydrolase II: CTW3_04070.
6) 5-Amino-6-(1-D-ribitylamino)uracil + L-3,4-Dihydroxybutan-2-one 4-phosphate => 6,7-Dimethyl-8-(D-ribityl)lumazine. 5-Amino-6-(1-D-ribitylamino)uracil + L-3,4-Dihydroxybutan-2-one 4-phosphate <=> 6,7-Dimethyl-8-(D-ribityl)lumazine + 2 H2O + Orthophosphate (R04457, EC 2.5.1.78). Catalysed by 6,7-dimethyl-8-ribityllumazine synthase: CTW3_04075.
7) 6,7-Dimethyl-8-(D-ribityl)lumazine => Riboflavin. 2 6,7-Dimethyl-8-(D-ribityl)lumazine <=> Riboflavin + 5-Amino-6-(1-D-ribitylamino)uracil (R00066, EC 2.5.1.9). Catalysed by riboflavin synthase: CTW3_02215.
8) Riboflavin => FMN. ATP + Riboflavin <=> ADP + FMN (R00549, EC 2.7.1.26). Catalysed by riboflavin kinase / FMN adenylyltransferase: CTW3_00500.
9) FMN => FAD. ATP + FMN <=> Diphosphate + FAD (R00161, EC 2.7.7.2). Catalysed by riboflavin kinase / FMN adenylyltransferase: CTW3_00500.

Pimeloyl-ACP biosynthesis, BioC-BioH pathway, malonyl-ACP => pimeloyl-ACP (module M00572, partly present)
1) Malonyl-[acyl-carrier protein] => Malonyl-[acp] methyl ester. Reaction R09543. No gene is listed for this step.
2) Malonyl-[acp] methyl ester => 3-Ketoglutaryl-[acp] methyl ester. Malonyl-[acp] methyl ester + Malonyl-[acyl-carrier protein] <=> 3-Ketoglutaryl-[acp] methyl ester + CO2 + Acyl-carrier protein (R10115, EC 2.3.1.179). Catalysed by 3-oxoacyl-[acyl-carrier-protein] synthase II: CTW3_04320.
3) 3-Ketoglutaryl-[acp] methyl ester => 3-Hydroxyglutaryl-[acp] methyl ester. 3-Ketoglutaryl-[acp] methyl ester + NADPH + H+ <=> 3-Hydroxyglutaryl-[acp] methyl ester + NADP+ (R10116, EC 1.1.1.100). Catalysed by 3-oxoacyl-[acyl-carrier protein] reductase: CTW3_01290.
4) 3-Hydroxyglutaryl-[acp] methyl ester => Enoylglutaryl-[acp] methyl ester. 3-Hydroxyglutaryl-[acp] methyl ester <=> Enoylglutaryl-[acp] methyl ester + H2O (R10117, EC 4.2.1.59). Catalysed by 3-hydroxyacyl-[acyl-carrier-protein] dehydratase: CTW3_02955.
5) Enoylglutaryl-[acp] methyl ester => Glutaryl-[acp] methyl ester. Enoylglutaryl-[acp] methyl ester + NADPH + H+ <=> Glutaryl-[acp] methyl ester + NADP+ (R10118, EC 1.3.1.10). Catalysed by enoyl-[acyl-carrier protein] reductase I: CTW3_00555.
6) Glutaryl-[acp] methyl ester => 3-Ketopimeloyl-[acp] methyl ester. Glutaryl-[acp] methyl ester + Malonyl-[acyl-carrier protein] <=> 3-Ketopimeloyl-[acp] methyl ester + CO2 + Acyl-carrier protein (R10119, EC 2.3.1.179). Catalysed by 3-oxoacyl-[acyl-carrier-protein] synthase II: CTW3_04320.
7) 3-Ketopimeloyl-[acp] methyl ester => 3-Hydroxypimeloyl-[acp] methyl ester. 3-Ketopimeloyl-[acp] methyl ester + NADPH + H+ <=> 3-Hydroxypimeloyl-[acp] methyl ester + NADP+ (R10120, EC 1.1.1.100). Catalysed by 3-oxoacyl-[acyl-carrier protein] reductase: CTW3_01290.
8) 3-Hydroxypimeloyl-[acp] methyl ester => Enoylpimeloyl-[acp] methyl ester. 3-Hydroxypimeloyl-[acp] methyl ester <=> Enoylpimeloyl-[acp] methyl ester + H2O (R10121, EC 4.2.1.59). Catalysed by 3-hydroxyacyl-[acyl-carrier-protein] dehydratase: CTW3_02955.
9) Enoylpimeloyl-[acp] methyl ester => Pimeloyl-[acyl-carrier protein] methyl ester. Enoylpimeloyl-[acp] methyl ester + NADPH + H+ <=> Pimeloyl-[acyl-carrier protein] methyl ester + NADP+ (R10122, EC 1.3.1.10). Catalysed by enoyl-[acyl-carrier protein] reductase I: CTW3_00555.
10) Pimeloyl-[acyl-carrier protein] methyl ester => Pimeloyl-[acyl-carrier protein]. Reaction R09725. No gene is listed for this step.

Heme biosynthesis, bacteria, glutamyl-tRNA => coproporphyrin III => heme (module M00926, partly present)
1) L-Glutamyl-tRNA(Glu) => (S)-4-Amino-5-oxopentanoate. Reaction R04109 (CTW3_03665), as in step 2 of module M00121.
2) (S)-4-Amino-5-oxopentanoate => 5-Aminolevulinate. Reaction R02272 (CTW3_01135), as in step 3 of module M00121.
3) 5-Aminolevulinate => Porphobilinogen. Reaction R00036 (CTW3_03495), as in step 4 of module M00121.
4) Porphobilinogen => Hydroxymethylbilane. Reaction R00084 (CTW3_01615), as in step 5 of module M00121.
5) Hydroxymethylbilane => Uroporphyrinogen III. Reaction R03165 (CTW3_02380), as in step 6 of module M00121.
6) Uroporphyrinogen III => Coproporphyrinogen III. Reaction R03197 (CTW3_04175), as in step 7 of module M00121.
7) Coproporphyrinogen III => Coproporphyrin III. Coproporphyrinogen III + 3 Oxygen <=> Coproporphyrin III + 3 Hydrogen peroxide (R04178, EC 1.3.3.15). Catalysed by protoporphyrinogen/coproporphyrinogen III oxidase: CTW3_04165.
8) Coproporphyrin III => Fe-coproporphyrin III. Fe-coproporphyrin III + 2 H+ <=> Coproporphyrin III + Fe2+ (R11329, EC 4.99.1.9). Catalysed by protoporphyrin/coproporphyrin ferrochelatase: CTW3_02700.
9) Fe-coproporphyrin III => Heme. Reaction R11522. No gene is listed for this step.

C1-unit interconversion, prokaryotes (module M00140, partly present)
1) Tetrahydrofolate => 5,10-Methylenetetrahydrofolate. 5,10-Methylenetetrahydrofolate + Glycine + H2O <=> Tetrahydrofolate + L-Serine (R00945, EC 2.1.2.1). Catalysed by glycine hydroxymethyltransferase: CTW3_02370.
2) 5,10-Methylenetetrahydrofolate <=> 5,10-Methenyltetrahydrofolate. 5,10-Methylenetetrahydrofolate + NADP+ <=> 5,10-Methenyltetrahydrofolate + NADPH (R01220, EC 1.5.1.5). Catalysed by methylenetetrahydrofolate dehydrogenase (NADP+) / methenyltetrahydrofolate cyclohydrolase: CTW3_00425.
3) 5,10-Methenyltetrahydrofolate <=> 10-Formyltetrahydrofolate. 5,10-Methenyltetrahydrofolate + H2O <=> 10-Formyltetrahydrofolate + H+ (R01655, EC 3.5.4.9). Catalysed by methylenetetrahydrofolate dehydrogenase (NADP+) / methenyltetrahydrofolate cyclohydrolase: CTW3_00425.
4) 10-Formyltetrahydrofolate => Tetrahydrofolate. Reaction R00943. No gene is listed for this step.

Adenine ribonucleotide biosynthesis, IMP => ADP,ATP (module M00049, partly present)
1) IMP => N6-(1,2-Dicarboxyethyl)-AMP. Reaction R01135. No gene is listed for this step.
2) N6-(1,2-Dicarboxyethyl)-AMP => AMP. Reaction R01083. No gene is listed for this step.
3) AMP => ADP. ATP + AMP <=> 2 ADP (R00127, EC 2.7.4.3). Catalysed by adenylate kinase: CTW3_00685.
4) ADP => ATP. ATP + NDP <=> ADP + Nucleoside triphosphate (R00331, EC 2.7.4.6). Catalysed by nucleoside-diphosphate kinase: ndk.

Lipoic acid biosynthesis, plants and bacteria, octanoyl-ACP => dihydrolipoyl-E2/H (module M00881, partly present)
1) Octanoyl-[acp] => [Lipoyl-carrier protein E2]-N6-octanoyl-L-lysine. Reaction R12427. No gene is listed for this step.
2) [Lipoyl-carrier protein E2]-N6-octanoyl-L-lysine => Enzyme N6-(dihydrolipoyl)lysine. [Lipoyl-carrier protein E2]-N6-octanoyl-L-lysine + [Fe-S] cluster scaffold protein carrying a [4Fe-4S]2+ cluster + 2 S-Adenosyl-L-methionine + 2 Reduced [2Fe-2S] ferredoxin + 8 H+ <=> Enzyme N6-(dihydrolipoyl)lysine + [Fe-S] cluster scaffold protein + 2 Hydrogen sulfide + 4 Fe2+ + 2 L-Methionine + 2 5'-Deoxyadenosine + 2 Oxidized [2Fe-2S] ferredoxin (R12423, EC 2.8.1.8). Catalysed by lipoyl synthase: CTW3_03090.
3) From the substrate of step 1: Octanoyl-[acp] => [Glycine cleavage system H]-N6-octanoyl-L-lysine. Reaction R12428. No gene is listed for this step.
4) [Glycine cleavage system H]-N6-octanoyl-L-lysine => Dihydrolipoylprotein. [Glycine cleavage system H]-N6-octanoyl-L-lysine + [Fe-S] cluster scaffold protein carrying a [4Fe-4S]2+ cluster + 2 S-Adenosyl-L-methionine + 2 Reduced [2Fe-2S] ferredoxin + 8 H+ <=> Dihydrolipoylprotein + [Fe-S] cluster scaffold protein + 2 Hydrogen sulfide + 4 Fe2+ + 2 L-Methionine + 2 5'-Deoxyadenosine + 2 Oxidized [2Fe-2S] ferredoxin (R12424, EC 2.8.1.8). Catalysed by lipoyl synthase: CTW3_03090.

Further reactions
- Demethylmenaquinol => Menaquinol. Demethylmenaquinol + S-Adenosyl-L-methionine <=> Menaquinol + S-Adenosyl-L-homocysteine (R09736, EC 2.1.1.163). Catalysed by demethylmenaquinone methyltransferase / 2-methoxy-6-polyprenyl-1,4-benzoquinol methylase: CTW3_02350.
- 4-Hydroxybenzoate + all-trans-Polyprenyl diphosphate => 4-Hydroxy-3-polyprenylbenzoate. all-trans-Polyprenyl diphosphate + 4-Hydroxybenzoate <=> 4-Hydroxy-3-polyprenylbenzoate + Diphosphate (R05000, EC 2.5.1.39). Catalysed by 4-hydroxybenzoate polyprenyltransferase: ubiA (CTW3_01180).
- 4-Hydroxy-3-polyprenylbenzoate => 2-Polyprenylphenol. 2-Polyprenylphenol + CO2 <=> 4-Hydroxy-3-polyprenylbenzoate (R04985, EC 4.1.1.98). Catalysed by flavin prenyltransferase: CTW3_01185.
- 2-Methoxy-6-all-trans-polyprenyl-1,4-benzoquinol => 5-Methoxy-2-methyl-3-(all-trans-polyprenyl)benzene-1,4-diol. S-Adenosyl-L-methionine + 2-Methoxy-6-all-trans-polyprenyl-1,4-benzoquinol <=> S-Adenosyl-L-homocysteine + 5-Methoxy-2-methyl-3-(all-trans-polyprenyl)benzene-1,4-diol (R09737, EC 2.1.1.201). Catalysed by demethylmenaquinone methyltransferase / 2-methoxy-6-polyprenyl-1,4-benzoquinol methylase: CTW3_02350.
- 3-[(1-Carboxyvinyl)oxy]benzoate => 6-Amino-6-deoxyfutalosine. S-Adenosyl-L-methionine + 3-[(1-Carboxyvinyl)oxy]benzoate + H2O <=> 6-Amino-6-deoxyfutalosine + L-Methionine + HCO3- (R10667, EC 2.5.1.120). Catalysed by aminodeoxyfutalosine synthase: CTW3_02340.
- Dehypoxanthine futalosine => Cyclic dehypoxanthine futalosine. Dehypoxanthine futalosine + S-Adenosyl-L-methionine <=> Cyclic dehypoxanthine futalosine + 5'-Deoxyadenosine + L-Methionine (R08588, EC 1.21.98.1). Catalysed by cyclic dehypoxanthinyl futalosine synthase: CTW3_04305.
- Dephospho-CoA => CoA. ATP + Dephospho-CoA <=> ADP + CoA (R00130, EC 2.7.1.24). Catalysed by dephospho-CoA kinase: CTW3_02735.
- Dihydrofolate <=> Folate. Dihydrofolate + NAD+ <=> Folate + NADH + H+ (R02235, EC 1.5.1.3). Catalysed by dihydrofolate reductase: CTW3_03375.
- Folate => Tetrahydrofolate. Tetrahydrofolate + 2 NAD+ <=> Folate + 2 NADH + 2 H+ (R00937, EC 1.5.1.3). Catalysed by dihydrofolate reductase: CTW3_03375.
- Tetrahydrofolate <=> THF-L-glutamate. ATP + Tetrahydrofolate + L-Glutamate <=> ADP + Orthophosphate + THF-L-glutamate (R00942, EC 6.3.2.17). Catalysed by dihydrofolate synthase / folylpolyglutamate synthase: CTW3_03370.
- Folate => Tetrahydrofolate. Tetrahydrofolate + 2 NADP+ <=> Folate + 2 NADPH + 2 H+ (R00940, EC 1.5.1.3). Catalysed by dihydrofolate reductase: CTW3_03375.
- Dihydrofolate <=> Folate. Dihydrofolate + NADP+ <=> Folate + NADPH + H+ (R02236, EC 1.5.1.3). Catalysed by dihydrofolate reductase: CTW3_03375.
- Enzyme N6-(dihydrolipoyl)lysine <=> Enzyme N6-(lipoyl)lysine. Enzyme N6-(dihydrolipoyl)lysine + NAD+ <=> Enzyme N6-(lipoyl)lysine + NADH + H+ (R07618, EC 1.8.1.4). Catalysed by dihydrolipoyl dehydrogenase: CTW3_03085.
- L-Cysteine => [Enzyme]-S-sulfanylcysteine. [Enzyme]-cysteine + L-Cysteine <=> [Enzyme]-S-sulfanylcysteine + L-Alanine (R07460, EC 2.8.1.7). Catalysed by cysteine desulfurase: CTW3_01395, CTW3_04020.
- Octanoic acid => [Lipoyl-carrier protein E2]-N6-octanoyl-L-lysine. ATP + Octanoic acid + Lipoyl-carrier protein E2 <=> [Lipoyl-carrier protein E2]-N6-octanoyl-L-lysine + AMP + Diphosphate (R12429, EC 6.3.1.20). Catalysed by lipoate---protein ligase: CTW3_01535, CTW3_02785.
- 7,8-Dihydrobiopterin => Tetrahydrobiopterin. Tetrahydrobiopterin + NADP+ <=> 7,8-Dihydrobiopterin + NADPH + H+ (R11765, EC 1.5.1.3). Catalysed by dihydrofolate reductase: CTW3_03375.
- THF-polyglutamate <=> THF-polyglutamate. ATP + THF-polyglutamate(n) + L-Glutamate <=> ADP + Orthophosphate + THF-polyglutamate(n+1) (R04241, EC 6.3.2.17). Catalysed by dihydrofolate synthase / folylpolyglutamate synthase: CTW3_03370.

Modules complete in this genome
- Pyrimidine ribonucleotide biosynthesis, UMP => UDP/UTP,CDP/CTP (M00052)
- Heme biosynthesis, plants and bacteria, glutamate => heme (M00121)
- Tetrahydrofolate biosynthesis, mediated by ribA and trpF, GTP => THF (M00840)
